One subsystem of GCA_013304445.1 (dienerlab/2026_strain_course), a genome-scale metabolic model of an organism or community that the file does not name: 4 reactions and 1 gene.

1. acetyl-CoA:phosphate acetyltransferase, EC 2.3.1.8
   Phosphate + Acetyl-CoA <-> CoA + Acetylphosphate  (cytosol)
   KEGG R00230; MetaNetX MNXR103319

2. ATP:acetate phosphotransferase, EC 2.7.2.1
   ATP + Acetate <-> ADP + Acetylphosphate  (cytosol)
   Genes: JAAITA010000012_1_72
   KEGG R00315; MetaNetX MNXR95269

3. ATP:propanoate phosphotransferase, EC 2.7.2.15, 2.7.2.1
   ATP + Propionate <-> ADP + Propionyl phosphate  (cytosol)
   Genes: JAAITA010000012_1_72
   KEGG R01353; MetaNetX MNXR106946

4. pyruvate ferredoxin oxidoreductase, EC 1.2.7.1
   H+ + CO2 + Acetyl-CoA + 2 Reducedferredoxin <-> Pyruvate + CoA + 2 Oxidizedferredoxin  (cytosol)

Subsystem: lactate fermentation to acetate, CO2 and hydrogen (Desulfovibrionales)